Anaerotignum_propionicum_DSM_1682_strain_X2_SEED_model (Waschina/gapseqEval): Exchange and demand reactions
Organism: Anaerotignum propionicum DSM 1682
68 reactions.

Boundary reactions, extracellular_0, both ways: H+; Fumarate; Succinate; L-methionine R-oxide; Pb; L-Proline; Na+; Cd2+; H2O; Cu2+; chromate; (R)-3-Hydroxybutanoate; NH3; L-Arginine; Ornithine; L-Methionine; PAN; D-Methionine; L-Alanine; Allantoin; Riboflavin; D-Alanine; Cytosine; Mg; Thiamin; Thyminose; Formate; fe3; Co2+; L-Methionine S-oxide; Hg2+; Phosphate; D-Ribose; HYXN; Sulfate; BIOT; O2; Uracil; K+; L-Lysine; CO2; Ca2+; ocdca; Oxidized glutathione; L-Isoleucine; L-Valine; H2S2O3; Lanosterol; Heme; Mn2+; Folate; Gly-Phe; Cl-; Zn2+; 4-Hydroxybenzoate; Menaquinone 7; L-Tryptophan; Gly-Tyr; Gly-Leu; Spermidine; L-Tyrosine; L-Cysteine; D-Glucose; L-Phenylalanine.

Boundary reactions, cytosol_0, both ways: 4-5-dihydroxy-2-3-pentanedione; glycogen(n-1); S-Adenosyl-4-methylthio-2-oxobutanoate; Biomass.